Organism: Bos taurus
Category: Metabolic
Propagated by homology from PW036714

## Summary
A triglyceride (TG, triacylglycerol, TAG, or triacylglyceride) is an ester derived from glycerol and three fatty acids. Triglycerides are the main constituents of body fat in humans and other animals, as well as vegetable fat. They are also present in the blood to enable the bidirectional transference of adipose fat and blood glucose from the liver, and are a major component of human skin oils. (Wikipedia) De novo biosynthesis of triglycerides is also known as the phosphatidic acid pathway, and it is mainly associated with the liver and adipose tissue. All membrane-localized enzymes are coloured dark green in the image. First, dihydroxyacetone phosphate (or glycerone phosphate) from glycolysis is used by the cytosolic enzyme glycerol-3-phosphate dehydrogenase [NAD(+)] to synthesize sn-glycerol 3-phosphate. Second, the mitochondrial outer membrane enzyme glycerol-3-phosphate acyltransferase esterifies an acyl-group to the sn-1 position of sn-glycerol 3-phosphate to form 1-acyl-sn-glycerol 3-phosphate (lysophosphatidic acid or LPA). The next three steps are localized to the endoplasmic reticulum membrane. The enzyme 1-acyl-sn-glycerol-3-phosphate acyltransferase converts LPA into phosphatidic acid (1,2-diacyl-sn-glycerol 3-phosphate) by esterifying an acyl-group to the sn-2 position of the glycerol backbone. Next, magnesium-dependent phosphatidate phosphatase catalyzes the conversion of phosphatidic acid into diacylglycerol. Last, the enzyme diacylglycerol O-acyltransferase synthesizes triacylglycerol from diacylglycerol and a fatty acyl-CoA.

## Reactions among these elements
1. Dihydroxyacetone phosphate + NADH => Glycerol 3-phosphate + NAD; catalysed by Glycerol-3-phosphate dehydrogenase [NAD(+)], cytoplasmic (GPD1)
2. Heneicosanoyl-CoA + Glycerol 3-phosphate => Coenzyme A + LysoPA(21:0/0:0); catalysed by Glycerol-3-phosphate acyltransferase (GNPAT)
3. LysoPA(21:0/0:0) + Isoheptadecanoyl-CoA => Coenzyme A + PA(21:0/i-17:0); catalysed by 1-Acyl-sn-glycerol-3-phosphate acyltransferase (AGPAT1)
4. PA(21:0/i-17:0) + Water => DG(21:0/i-17:0/0:0) + Phosphate; catalysed by Phosphatidate phosphatase
5. DG(21:0/i-17:0/0:0) + Pentadecanoyl-CoA => TG(21:0/i-17:0/15:0) + Coenzyme A; catalysed by Diacylglycerol O-acyltransferase

## Proteins
Glycerol-3-phosphate dehydrogenase [NAD(+)], cytoplasmic (GPD1, Q5EA88)

## Metabolites
Coenzyme A; DG(21:0/i-17:0/0:0); Dihydroxyacetone phosphate; Glycerol 3-phosphate; Heneicosanoyl-CoA; Hydrogen Ion; Isoheptadecanoyl-CoA; LysoPA(21:0/0:0); NAD; NADH; PA(21:0/i-17:0); Pentadecanoyl-CoA; Phosphate; TG(21:0/i-17:0/15:0); Water

Pathway: De Novo Triacylglycerol Biosynthesis TG(21:0/i-17:0/15:0) (PW162695)